Lactobacillus taiwanensis strain 601y (Tjmoutinho/Lactobacillus): Reactions with no subsystem (part 1 of 2)
Organism: Lactobacillus taiwanensis
239 reactions and 178 genes.

- H2O + N-Acyl-L-aspartate ⇌ L-Aspartate + Carboxylic acid in the cytosol. N-Acyl-L-aspartate amidohydrolase (EC 3.5.1.15), encoded by 508451_._7_._peg_._1871.
- H2O + gly-asp-L ⇌ Glycine + L-Aspartate in the cytosol. aminopeptidase (EC 3.4.13.18), encoded by 508451_._7_._peg_._1278 or 508451_._7_._peg_._1318.
- H2O + Gly-Phe ⇌ Glycine + L-Phenylalanine in the cytosol. Gly-Phe aminopeptidase (EC 3.4.11.2), encoded by 508451_._7_._peg_._1278 or 508451_._7_._peg_._1318.
- H2O + L-alanylglycine ⇌ Glycine + L-Alanine in the cytosol. aminopeptidase (EC 3.4.13.18), encoded by 508451_._7_._peg_._1278 or 508451_._7_._peg_._1318.
- H2O + Gly-Tyr ⇌ Glycine + L-Tyrosine in the cytosol. Gly-Try aminopeptidase (EC 3.4.11.2), encoded by 508451_._7_._peg_._1278 or 508451_._7_._peg_._1318.
- H2O + Gly-Gln ⇌ Glycine + L-Glutamine in the cytosol. aminopeptidase (EC 3.4.13.18), encoded by 508451_._7_._peg_._1278 or 508451_._7_._peg_._1318.
- H2O + Gly-Cys ⇌ Glycine + L-Cysteine in the cytosol. Gly-Cys aminopeptidase (EC 3.4.11.2), encoded by 508451_._7_._peg_._1278 or 508451_._7_._peg_._1318.
- H2O + gly-glu-L ⇌ L-Glutamate + Glycine in the cytosol. methionyl aminopeptidase, encoded by 508451_._7_._peg_._1278 or 508451_._7_._peg_._1318.
- ATP + L-Glutamate + 10-Formyltetrahydrofolate → ADP + Phosphate + H+ + 10-Formyl-THF-L-glutamate in the cytosol. 10-Formyltetrahydrofolate:L-glutamate ligase (ADP-forming) (EC 6.3.2.12, 6.3.2.17), encoded by 508451_._7_._peg_._189 and 508451_._7_._peg_._189.
- H2O + ala-L-glu-L ⇌ L-Glutamate + L-Alanine in the cytosol. methionyl aminopeptidase, encoded by 508451_._7_._peg_._1278 or 508451_._7_._peg_._1318.
- 2-Oxoglutarate + 4-Hydroxy-L-glutamate ⇌ L-Glutamate + 4-Hydroxy-2-oxoglutarate in the cytosol. 4-Hydroxy-L-glutamate:2-oxoglutarate aminotransferase (EC 2.6.1.23), encoded by 508451_._7_._peg_._233.
- ATP + L-Glutamate + H+ ⇌ ADP + L-Glutamyl 1-phosphate in the cytosol. ATP:L-glutamate 1-phosphotransferase (EC 2.7.2.13), encoded by 508451_._7_._peg_._333.
- 41.2914 ATP + 0.00793966 NAD + 0.00793966 NADP + 0.00793966 CoA + 0.00793966 FAD + 0.00793966 Pyridoxal phosphate + 0.00793966 S-Adenosyl-L-methionine + 0.261005 L-Glutamate + 0.00793966 Heme + 0.00793966 Mn2+ + 0.409331 Glycine + 0.00793966 Zn2+ + 0.267561 L-Alanine + 0.0424026 GTP + 0.323695 L-Lysine + 0.148326 L-Aspartate + 0.00793966 GSH + 0.00793966 Sulfate + 0.193398 L-Arginine + 0.0261242 CTP + 0.261005 L-Glutamine + 0.216753 L-Serine + 0.00793966 TPP + 0.00793966 Cu2+ + 0.113498 L-Methionine + 0.0282247 UTP + 0.00793966 Ca2+ + 0.0544956 L-Tryptophan + 0.176189 L-Phenylalanine + 41.257 H+ + 0.11104 L-Tyrosine + 0.056954 L-Cysteine + 0.00793966 Tetrahydrofolate + 0.00793966 Cl- + 0.34746 L-Leucine + 0.0177636 dATP + 0.00793966 Putrescine + 0.0819482 L-Histidine + 0.161028 L-Proline + 0.148326 L-Asparagine + 0.00793966 Co2+ + 0.307716 L-Valine + 0.186842 L-Threonine + 0.00793966 Calomide + 0.00793966 10-Formyltetrahydrofolate + 0.00793966 K+ + 0.00793966 Riboflavin + 0.00911428 dGTP + 0.00793966 Mg + 0.00793966 Spermidine + 0.270429 L-Isoleucine + 0.00793966 5-Methyltetrahydrofolate + 0.00911428 dCTP + 0.0177636 TTP + 0.00793966 Siroheme + 0.00180606 Bactoprenyl diphosphate + 0.00793966 Fe2+ + 0.00793966 fe3 + 0.00180606 tcam + 0.00793966 ACP + 0.00793966 2-Demethylmenaquinone 8 + 0.00793966 Menaquinone 8 + 0.00858713 phosphatidylethanolamine dioctadecanoyl + 0.00858713 Phosphatidylglycerol dioctadecanoyl + 0.00793966 Ubiquinone-8 + 0.00180606 Peptidoglycan polymer (n subunits) + 0.00180606 glycerol teichoic acid (n=45), linked, unsubstituted + 0.00180606 glycerol teichoic acid (n=45), linked, D-ala substituted + 0.00180606 glycerol teichoic acid (n=45), linked, glucose substituted + 0.00858713 Diisoheptadecanoylphosphatidylethanolamine + 0.00858713 Dianteisoheptadecanoylphosphatidylethanolamine + 0.00858713 Diisoheptadecanoylphosphatidylglycerol + 0.00858713 Dianteisoheptadecanoylphosphatidylglycerol + 0.00180606 Stearoyllipoteichoic acid (n=24), linked, unsubstituted + 0.00180606 Isoheptadecanoyllipoteichoic acid (n=24), linked, unsubstituted + 0.00180606 Anteisoheptadecanoyllipoteichoic acid (n=24), linked, unsubstituted + 0.00180606 Stearoyllipoteichoic acid (n=24), linked, glucose substituted + 0.00180606 Isoheptadecanoyllipoteichoic acid (n=24), linked, glucose substituted + 0.00180606 Anteisoheptadecanoyllipoteichoic acid (n=24), linked, glucose substituted + 0.00180606 Stearoyllipoteichoic acid (n=24), linked, N-acetyl-D-glucosamine + 0.00180606 Isoheptadecanoyllipoteichoic acid (n=24), linked, N-acetyl-D-glucosamine + 0.00180606 Anteisoheptadecanoyllipoteichoic acid (n=24), linked, N-acetyl-D-glucosamine + 0.00180606 Stearoyllipoteichoic acid (n=24), linked, D-alanine substituted + 0.00180606 Isoheptadecanoyllipoteichoic acid (n=24), linked, D-alanine substituted + 0.00180606 Anteisoheptadecanoyllipoteichoic acid (n=24), linked, D-alanine substituted + 0.00858713 Stearoylcardiolipin (B. subtilis) + 0.00858713 Isoheptadecanoylcardiolipin (B. subtilis) + 0.00858713 Anteisoheptadecanoylcardiolipin (B. subtilis) + Protein biosynthesis + DNA replication + RNA transcription → 45.354 H2O + 41.257 ADP + 41.2491 Phosphate + 0.184902 PPi + 0.00793966 Dimethylbenzimidazole + 0.00793966 Cobinamide + Biomass + 0.00793966 apo-ACP + 0.00722423 Peptidoglycan polymer (n-1 subunits) in the cytosol. GramPositiveBiomass auto biomass, no gene assigned.
- Undecaprenyl-diphospho-N-acetylmuramoyl--N-acetylglucosamine-L-ala-D-glu-meso-2-6-diaminopimeloyl-D-ala-D-ala + Peptidoglycan polymer (n-1 subunits) ⇌ Bactoprenyl diphosphate + Peptidoglycan polymer (n subunits) in the cytosol. Peptidoglycan subunit synthesis, encoded by 508451_._7_._peg_._13 or 508451_._7_._peg_._1605 or 508451_._7_._peg_._671.
- Prenol-45n teichoic acid-glucose substituted + Peptidoglycan polymer (n-1 subunits) → H+ + Undecaprenylphosphate + glycerol teichoic acid (n=45), linked, glucose substituted in the cytosol. Teichoic acid (glucose substituted) export (EC 3.6.3.40), no gene assigned.
- Prenol-45n teichoic acid + Peptidoglycan polymer (n-1 subunits) → H+ + Undecaprenylphosphate + glycerol teichoic acid (n=45), linked, unsubstituted in the cytosol. Teichoic acid (unsubstituted) export (EC 3.6.3.40), no gene assigned.
- Prenol-45n teichoic acid-alanine substituted + Peptidoglycan polymer (n-1 subunits) → H+ + Undecaprenylphosphate + glycerol teichoic acid (n=45), linked, D-ala substituted in the cytosol. Teichoic acid (D-alanine substituted) export (EC 3.6.3.40), no gene assigned.
- H2O + ala-L-Thr-L ⇌ L-Alanine + L-Threonine in the cytosol. methionyl aminopeptidase, encoded by 508451_._7_._peg_._1278 or 508451_._7_._peg_._1318.
- H2O + Ala-Gln ⇌ L-Alanine + L-Glutamine in the cytosol. aminopeptidase (EC 3.4.13.18), encoded by 508451_._7_._peg_._1278 or 508451_._7_._peg_._1318.
- H2O + ala-L-asp-L ⇌ L-Alanine + L-Aspartate in the cytosol. aminopeptidase (EC 3.4.13.18), encoded by 508451_._7_._peg_._1278 or 508451_._7_._peg_._1318.
- H2O + Ala-His ⇌ L-Alanine + L-Histidine in the cytosol. aminopeptidase (EC 3.4.13.18), encoded by 508451_._7_._peg_._1278 or 508451_._7_._peg_._1318.
- H2O + H+ + met-L-ala-L ⇌ L-Alanine + L-Methionine in the cytosol. methionyl aminopeptidase, encoded by 508451_._7_._peg_._1278 or 508451_._7_._peg_._1318.
- H2O + Gly-Met ⇌ Glycine + L-Methionine in the cytosol. aminopeptidase (EC 3.4.13.18), encoded by 508451_._7_._peg_._1278 or 508451_._7_._peg_._1318.
- H2O + Gly-Leu ⇌ Glycine + L-Leucine in the cytosol. Gly-Leu aminopeptidase (EC 3.4.11.2), encoded by 508451_._7_._peg_._1278 or 508451_._7_._peg_._1318.
- H2O + Glycodeoxycholate ⇌ Glycine + Deoxycholate in the cytosol. Glycodeoxycholate amidohydrolase (EC 3.5.1.24), encoded by 508451_._7_._peg_._1226.
- H2O + gly-asn-L ⇌ Glycine + L-Asparagine in the cytosol. methionyl aminopeptidase, encoded by 508451_._7_._peg_._1278 or 508451_._7_._peg_._1318.
- H2O + Taurodeoxycholate ⇌ Taurine + Deoxycholate in the cytosol. Taurodeoxycholate amidohydrolase (EC 3.5.1.24), encoded by 508451_._7_._peg_._1226.
- ATP + L-Tyrosine + L-Cysteine + 1-deoxy-D-xylulose5-phosphate → H2O + CO2 + PPi + AMP + L-Alanine + 2 H+ + 4-Methyl-5--2-phosphoethyl-thiazole + 4-Hydroxy-benzylalcohol in the cytosol. thiazole phosphate synthesis, encoded by 508451_._7_._peg_._162.
- H2O + O-Acylcarnitine ⇌ Carboxylic acid + H+ + Carnitine in the cytosol. O-Acylcarnitine acylhydrolase (EC 3.1.1.28), encoded by 508451_._7_._peg_._378.
- H2O + Amide ⇌ NH3 + Carboxylic acid in the cytosol. rxn07056 (EC 3.5.1.1, 3.5.1.12, 3.5.1.19), encoded by 508451_._7_._peg_._1050 or 508451_._7_._peg_._935.
- 24 CDPglycerol + Diglucosyl-1,2 diisohexadecanoylglycerol ⇌ 24 CMP + 24 H+ + Isohexadecanoyllipoteichoic acid (n=24), linked, unsubstituted in the cytosol. isohexadecanoyl-lipoteichoic acid synthesis (n=24), linked, unsubstituted (EC 2.7.8.12), encoded by 508451_._7_._peg_._1231.
- 24 ATP + 24 D-Alanine + Isohexadecanoyllipoteichoic acid (n=24), linked, unsubstituted → 24 PPi + 24 AMP + 48 H+ + Isohexadecanoyllipoteichoic acid (n=24), linked, D-alanine substituted in the cytosol. isohexadecanoyl-lipoteichoic acid synthesis (n=24), unlinked, D-alanine substituted, encoded by 508451_._7_._peg_._1201.
- 24 UDP-glucose + Isohexadecanoyllipoteichoic acid (n=24), linked, unsubstituted ⇌ 24 UDP + Isohexadecanoyllipoteichoic acid (n=24), linked, glucose substituted in the cytosol. isohexadecanoyl-lipoteichoic acid synthesis (n=24), linked, glucose substituted (EC 2.4.1.52), encoded by 508451_._7_._peg_._1239.
- → DNA replication in the cytosol. DNA replication, encoded by (508451_._7_._peg_._1431 or 508451_._7_._peg_._1518) and 508451_._7_._peg_._100 and 508451_._7_._peg_._1108 and 508451_._7_._peg_._1110 and 508451_._7_._peg_._1111 and 508451_._7_._peg_._1114 and 508451_._7_._peg_._1115 and 508451_._7_._peg_._1225 and 508451_._7_._peg_._1331 and 508451_._7_._peg_._1352 and 508451_._7_._peg_._143 and 508451_._7_._peg_._1524 and 508451_._7_._peg_._1525 and 508451_._7_._peg_._1532 and 508451_._7_._peg_._1560 and 508451_._7_._peg_._35 and 508451_._7_._peg_._537 and 508451_._7_._peg_._538 and 508451_._7_._peg_._94.
- ATP + H+ + ribose-5-phosphate ⇌ ADP + Ribose 1,5-bisphosphate in the cytosol. ATP:D-ribose-5-phosphate 1-phosphotransferase (EC 2.7.1.18), encoded by 508451_._7_._peg_._220.
- CTP + 1,2-diisohexadecanoyl-sn-glycerol 3-phosphate ⇌ PPi + H+ + CDP-1,2-diisohexadecanoylglycerol in the cytosol. isohexadecanoyl-phosphatidate cytidylyltransferase (EC 2.7.7.41), encoded by 508451_._7_._peg_._1379.
- Glycerol-3-phosphate + CDP-1,2-diisohexadecanoylglycerol ⇌ CMP + Diisohexadecanoylphosphatidylglycerophosphate in the cytosol. isohexadecanoyl-CDPdiacylglycerol:sn-glycerol-3-phosphate 3-phosphatidyltransferase (EC 2.7.8.5), encoded by 508451_._7_._peg_._368.
- CMP-N-acetylneuraminate + GT1a ⇌ CMP + H+ + GQ1 in the cytosol. rxn03463 (EC 2.4.99.8), encoded by 508451_._7_._peg_._1325.
- H2O + LACT ⇌ D-Glucose + Galactose in the cytosol. Lactose galactohydrolase (EC 3.2.1.108, 3.2.1.23), encoded by 508451_._7_._peg_._351 or 508451_._7_._peg_._348 or 508451_._7_._peg_._352 or 508451_._7_._peg_._348.
- H2O + Maltopentaose ⇌ D-Glucose + Maltotetraose in the cytosol. Maltodextrin glucosidase (maltopentaose), encoded by 508451_._7_._peg_._838.
- H2O + Maltohexaose ⇌ D-Glucose + Maltopentaose in the cytosol. Maltodextrin glucosidase (maltohexaose), encoded by 508451_._7_._peg_._838.
- H2O + Maltotetraose ⇌ D-Glucose + Amylotriose in the cytosol. Maltodextrin glucosidase (maltotetraose), encoded by 508451_._7_._peg_._838.
- D-Glucose ⇌ D-Fructose in the cytosol. D-glucose aldose-ketose-isomerase (EC 5.3.1.5), encoded by 508451_._7_._peg_._226.
- ATP + D-Fructose ⇌ ADP + H+ + D-fructose-6-phosphate in the cytosol. ATP:D-fructose 6-phosphotransferase (EC 2.7.1.1, 2.7.1.4), encoded by 508451_._7_._peg_._1102.
- ITP + D-fructose-6-phosphate ⇌ H+ + IDP + D-fructose-1,6-bisphosphate in the cytosol. ITP:D-fructose-6-phosphate 1-phosphotransferase (EC 2.7.1.11), encoded by 508451_._7_._peg_._1157 or 508451_._7_._peg_._1158.
- UTP + D-fructose-6-phosphate ⇌ UDP + H+ + D-fructose-1,6-bisphosphate in the cytosol. UTP:D-fructose-6-phosphate 1-phosphotransferase (EC 2.7.1.11), encoded by 508451_._7_._peg_._1157 or 508451_._7_._peg_._1158.
- ADP + D-fructose-6-phosphate ⇌ AMP + 2 H+ + D-fructose-1,6-bisphosphate in the cytosol. ADP:D-fructose-6-phosphate 1-phosphotransferase (EC 2.7.1.146), encoded by 508451_._7_._peg_._1719.
- CTP + D-fructose-6-phosphate ⇌ H+ + CDP + D-fructose-1,6-bisphosphate in the cytosol. CTP:D-fructose-6-phosphate 1-phosphotransferase (EC 2.7.1.11), encoded by 508451_._7_._peg_._1157 or 508451_._7_._peg_._1158.
- D-mannose-6-phosphate ⇌ D-fructose-6-phosphate in the cytosol. D-mannose-6-phosphate aldose-ketose-isomerase (EC 5.3.1.8), encoded by 508451_._7_._peg_._232.
- D-glucose-6-phosphate ⇌ D-fructose-6-phosphate in the cytosol. D-glucose-6-phosphate aldose-ketose-isomerase (EC 5.3.1.9), encoded by 508451_._7_._peg_._226.
- H2O + Maltoheptaose ⇌ D-Glucose + Maltohexaose in the cytosol. Maltodextrin glucosidase (maltoheptaose), encoded by 508451_._7_._peg_._838.
- H2O + GA1 ⇌ Galactose + GA2 in the cytosol. Gal-beta1->3GalNAc-beta1->4Gal-beta1->4Glc-beta1->1'Cer galactohydrolase (EC 3.2.1.23), encoded by 508451_._7_._peg_._348.
- ATP + Nucleoside phosphate ⇌ ADP + NDP in the cytosol. ATP:nucleoside-phosphate phosphotransferase (EC 2.7.4.4), encoded by 508451_._7_._peg_._1329.
- CTP + 1,2-ditetradec-7-enoyl-sn-glycerol 3-phosphate ⇌ PPi + H+ + CDP-1,2-ditetradec-7-enoylglycerol in the cytosol. CDP-diacylglycerol synthetase (n-C14:1) (EC 2.7.7.41), encoded by 508451_._7_._peg_._1379.
- Glycerol-3-phosphate + CDP-1,2-ditetradec-7-enoylglycerol ⇌ CMP + Phosphatidylglycerophosphate ditetradec-7-enoyl in the cytosol. Phosphatidylglycerol synthase (n-C14:1) (EC 2.7.8.5), encoded by 508451_._7_._peg_._368.
- H2O + Glycerophosphoglycerol ⇌ H+ + Glycerol-3-phosphate + Glycerol in the cytosol. Glycerophosphodiester phosphodiesterase (Glycerophosphoglycerol) (EC 3.1.4.46), encoded by 508451_._7_._peg_._1603 or 508451_._7_._peg_._2013.
- Glycerol-3-phosphate + CDP-1,2-diisopentadecanoylglycerol ⇌ CMP + Diisopentadecanoylphosphatidylglycerophosphate in the cytosol. isopentadecanoyl-CDPdiacylglycerol:sn-glycerol-3-phosphate 3-phosphatidyltransferase (EC 2.7.8.5), encoded by 508451_._7_._peg_._368.
- Glycerol-3-phosphate + CDP-1,2-dianteisopentadecanoylglycerol ⇌ CMP + Dianteisopentadecanoylphosphatidylglycerophosphate in the cytosol. anteisopentadecanoyl-CDPdiacylglycerol:sn-glycerol-3-phosphate 3-phosphatidyltransferase (EC 2.7.8.5), encoded by 508451_._7_._peg_._368.
- Glycerol-3-phosphate + CDP-1,2-dihexadecanoylglycerol ⇌ CMP + Phosphatidylglycerophosphate dihexadecanoyl in the cytosol. Phosphatidylglycerol synthase (n-C16:0) (EC 2.7.8.5), encoded by 508451_._7_._peg_._368.
- Glycerol-3-phosphate + CDP-1,2-dioctadec-11-enoylglycerol ⇌ CMP + Phosphatidylglycerophosphate dioctadec-11-enoyl in the cytosol. Phosphatidylglycerol synthase (n-C18:1) (EC 2.7.8.5), encoded by 508451_._7_._peg_._368.
- Glycerol-3-phosphate + CDP-1,2-dioctadecanoylglycerol ⇌ CMP + Phosphatidylglycerophosphate dioctadecanoyl in the cytosol. Phosphatidylglycerol synthase (n-C18:0) (EC 2.7.8.5), encoded by 508451_._7_._peg_._368.
- Glycerol-3-phosphate + CDP-1,2-dianteisoheptadecanoylglycerol ⇌ CMP + Dianteisoheptadecanoylphosphatidylglycerophosphate in the cytosol. anteisoheptadecanoyl-CDPdiacylglycerol:sn-glycerol-3-phosphate 3-phosphatidyltransferase (EC 2.7.8.5), encoded by 508451_._7_._peg_._368.
- H2O + Dianteisoheptadecanoylphosphatidylglycerophosphate → Phosphate + H+ + Dianteisoheptadecanoylphosphatidylglycerol in the cytosol. anteisoheptadecanoyl-Phosphatidylglycerophosphate phosphohydrolase (EC 3.1.3.27), no gene assigned.
- 2 Dianteisoheptadecanoylphosphatidylglycerol → Glycerol + Anteisoheptadecanoylcardiolipin (B. subtilis) in the cytosol. anteisoheptadecanoyl-cardiolipin synthase, no gene assigned.
- Glycerol-3-phosphate + CDP-1,2-ditetradecanoylglycerol ⇌ CMP + Phosphatidylglycerophosphate ditetradecanoyl in the cytosol. Phosphatidylglycerol synthase (n-C14:0) (EC 2.7.8.5), encoded by 508451_._7_._peg_._368.
- Glycerol-3-phosphate + CDP-1,2-diisoheptadecanoylglycerol ⇌ CMP + Diisoheptadecanoylphosphatidylglycerophosphate in the cytosol. isoheptadecanoyl-CDPdiacylglycerol:sn-glycerol-3-phosphate 3-phosphatidyltransferase (EC 2.7.8.5), encoded by 508451_._7_._peg_._368.
- H2O + Diisoheptadecanoylphosphatidylglycerophosphate → Phosphate + H+ + Diisoheptadecanoylphosphatidylglycerol in the cytosol. isoheptadecanoyl-Phosphatidylglycerophosphate phosphohydrolase (EC 3.1.3.27), no gene assigned.
- 2 Diisoheptadecanoylphosphatidylglycerol → Glycerol + Isoheptadecanoylcardiolipin (B. subtilis) in the cytosol. isoheptadecanoyl-cardiolipin synthase, no gene assigned.
- Glycerol-3-phosphate + CDP-1,2-diisotetradecanoylglycerol ⇌ CMP + Diisotetradecanoylphosphatidylglycerophosphate in the cytosol. isotetradecanoyl-CDPdiacylglycerol:sn-glycerol-3-phosphate 3-phosphatidyltransferase (EC 2.7.8.5), encoded by 508451_._7_._peg_._368.
- Glycerol-3-phosphate + CDP-1,2-didodecanoylglycerol ⇌ CMP + Phosphatidylglycerophosphate didodecanoyl in the cytosol. Phosphatidylglycerol synthase (n-C12:0) (EC 2.7.8.5), encoded by 508451_._7_._peg_._368.
- Glycerol-3-phosphate + CDP-1,2-dihexadec-9-enoylglycerol ⇌ CMP + Phosphatidylglycerophosphate dihexadec-9-enoyl in the cytosol. Phosphatidylglycerol synthase (n-C16:1) (EC 2.7.8.5), encoded by 508451_._7_._peg_._368.
- Glycerol-3-phosphate + fa12coa → CoA + 1-anteisoheptadecanoyl-sn-glycerol 3-phosphate in the cytosol. anteisoheptadecanoyl-glycerol-3-phosphate O-acyltransferase (EC 2.3.1.15), no gene assigned.
- fa12coa + 1-anteisoheptadecanoyl-sn-glycerol 3-phosphate → CoA + H+ + 1,2-dianteisoheptadecanoyl-sn-glycerol 3-phosphate in the cytosol. anteisoheptadecanoyl-1-acylglycerol-3-phosphate O-acyltransferase (EC 2.3.1.51), no gene assigned.
- CTP + 1,2-dianteisoheptadecanoyl-sn-glycerol 3-phosphate ⇌ PPi + H+ + CDP-1,2-dianteisoheptadecanoylglycerol in the cytosol. anteisoheptadecanoyl-phosphatidate cytidylyltransferase (EC 2.7.7.41), encoded by 508451_._7_._peg_._1379.
- L-Serine + CDP-1,2-dianteisoheptadecanoylglycerol → CMP + 2 H+ + Dianteisoheptadecanoylphosphatidylserine in the cytosol. anteisoheptadecanoyl-CDPdiacylglycerol-serine O-phosphatidyltransferase (EC 2.7.8.8), no gene assigned.
- 2 H+ + Dianteisoheptadecanoylphosphatidylserine → CO2 + Dianteisoheptadecanoylphosphatidylethanolamine in the cytosol. anteisoheptadecanoyl-phosphatidylserine decarboxylase (EC 4.1.1.65), no gene assigned.
- ADP + 1,2-dianteisoheptadecanoyl-sn-glycerol 3-phosphate → ATP + 1,2-Dianteisoheptadecanoyl-sn-glycerol in the cytosol. anteisoheptadecanoyl-Diacylglycerol kinase (EC 2.7.1.107), no gene assigned.
- UDP-glucose + 1,2-Dianteisoheptadecanoyl-sn-glycerol → UDP + Monoglucosyl-1,2 dianteisoheptadecanoylglycerol in the cytosol. anteisoheptadecanoyl-UDP-glucosyltransferase (monoglucosyl), no gene assigned.
- UDP-glucose + Monoglucosyl-1,2 dianteisoheptadecanoylglycerol → UDP + Diglucosyl-1,2 dianteisoheptadecanoylglycerol in the cytosol. anteisoheptadecanoyl-UDP-glucosyltransferase (diglucosyl), no gene assigned.
- 24 CDPglycerol + Diglucosyl-1,2 dianteisoheptadecanoylglycerol ⇌ 24 CMP + 24 H+ + Anteisoheptadecanoyllipoteichoic acid (n=24), linked, unsubstituted in the cytosol. anteisoheptadecanoyl-lipoteichoic acid synthesis (n=24), linked, unsubstituted (EC 2.7.8.12), encoded by 508451_._7_._peg_._1231.
- 24 UDP-glucose + Anteisoheptadecanoyllipoteichoic acid (n=24), linked, unsubstituted ⇌ 24 UDP + Anteisoheptadecanoyllipoteichoic acid (n=24), linked, glucose substituted in the cytosol. anteisoheptadecanoyl-lipoteichoic acid synthesis (n=24), linked, glucose substituted (EC 2.4.1.52), encoded by 508451_._7_._peg_._1239.
- 24 ATP + 24 D-Alanine + Anteisoheptadecanoyllipoteichoic acid (n=24), linked, unsubstituted → 24 PPi + 24 AMP + 48 H+ + Anteisoheptadecanoyllipoteichoic acid (n=24), linked, D-alanine substituted in the cytosol. anteisoheptadecanoyl-lipoteichoic acid synthesis (n=24), unlinked, D-alanine substituted, encoded by 508451_._7_._peg_._1201.
- 24 UDP-N-acetylglucosamine + Anteisoheptadecanoyllipoteichoic acid (n=24), linked, unsubstituted → 24 UDP + Anteisoheptadecanoyllipoteichoic acid (n=24), linked, N-acetyl-D-glucosamine in the cytosol. anteisoheptadecanoyl-lipoteichoic acid synthesis (n=24), linked, N-acetylglucosamine substituted (EC 2.7.8.-), no gene assigned.
- 2 H+ + Glycerol-3-phosphate + ocdca → H2O + 2-octadecanoyl-sn-glycerol 3-phosphate in the cytosol. Lysophospholipase L2 (2-acylglycerophosphotidate, n-C18:0) (EC 3.1.1.5), no gene assigned.
- H+ + ocdca + 2-octadecanoyl-sn-glycerol 3-phosphate → H2O + 1,2-dioctadecanoyl-sn-glycerol 3-phosphate in the cytosol. Phospholipase A1 (phosphatidate, n-C18:0) (periplasm) (EC 3.1.1.32), no gene assigned.
- CTP + 1,2-dioctadecanoyl-sn-glycerol 3-phosphate ⇌ PPi + H+ + CDP-1,2-dioctadecanoylglycerol in the cytosol. CDP-diacylglycerol synthetase (n-C18:0) (EC 2.7.7.41), encoded by 508451_._7_._peg_._1379.
- ADP + 1,2-dioctadecanoyl-sn-glycerol 3-phosphate → ATP + 1,2-Diacyl-sn-glycerol dioctadecanoyl in the cytosol. diacylglycerol kinase (n-C18:0) (EC 2.7.1.107), no gene assigned.
- UDP-glucose + 1,2-Diacyl-sn-glycerol dioctadecanoyl → UDP + Monoglucosyl-1,2 distearoylglycerol in the cytosol. stearoyl-UDP-glucosyltransferase (monoglucosyl), no gene assigned.
- UDP-glucose + Monoglucosyl-1,2 distearoylglycerol → UDP + Diglucosyl-1,2 distearoylglycerol in the cytosol. stearoyl-UDP-glucosyltransferase (diglucosyl), no gene assigned.
- 24 CDPglycerol + Diglucosyl-1,2 distearoylglycerol ⇌ 24 CMP + 24 H+ + Stearoyllipoteichoic acid (n=24), linked, unsubstituted in the cytosol. stearoyl-lipoteichoic acid synthesis (n=24), linked, unsubstituted (EC 2.7.8.12), encoded by 508451_._7_._peg_._1231.
- 24 UDP-glucose + Stearoyllipoteichoic acid (n=24), linked, unsubstituted ⇌ 24 UDP + Stearoyllipoteichoic acid (n=24), linked, glucose substituted in the cytosol. stearoyl-lipoteichoic acid synthesis (n=24), linked, glucose substituted (EC 2.4.1.52), encoded by 508451_._7_._peg_._1239.
- 24 ATP + 24 D-Alanine + Stearoyllipoteichoic acid (n=24), linked, unsubstituted → 24 PPi + 24 AMP + 48 H+ + Stearoyllipoteichoic acid (n=24), linked, D-alanine substituted in the cytosol. stearoyl-lipoteichoic acid synthesis (n=24), unlinked, D-alanine substituted, encoded by 508451_._7_._peg_._1201.
- 24 UDP-N-acetylglucosamine + Stearoyllipoteichoic acid (n=24), linked, unsubstituted → 24 UDP + Stearoyllipoteichoic acid (n=24), linked, N-acetyl-D-glucosamine in the cytosol. stearoyl-lipoteichoic acid synthesis (n=24), linked, N-acetylglucosamine substituted (EC 2.7.8.-), no gene assigned.
- Glycerol-3-phosphate + fa11coa → CoA + 1-isoheptadecanoyl-sn-glycerol 3-phosphate in the cytosol. isoheptadecanoyl-glycerol-3-phosphate O-acyltransferase (EC 2.3.1.15), no gene assigned.
- fa11coa + 1-isoheptadecanoyl-sn-glycerol 3-phosphate → CoA + H+ + 1,2-diisoheptadecanoyl-sn-glycerol 3-phosphate in the cytosol. isoheptadecanoyl-1-acylglycerol-3-phosphate O-acyltransferase (EC 2.3.1.51), no gene assigned.
- CTP + 1,2-diisoheptadecanoyl-sn-glycerol 3-phosphate ⇌ PPi + H+ + CDP-1,2-diisoheptadecanoylglycerol in the cytosol. isoheptadecanoyl-phosphatidate cytidylyltransferase (EC 2.7.7.41), encoded by 508451_._7_._peg_._1379.
- L-Serine + CDP-1,2-diisoheptadecanoylglycerol → CMP + 2 H+ + Diisoheptadecanoylphosphatidylserine in the cytosol. isoheptadecanoyl-CDPdiacylglycerol-serine O-phosphatidyltransferase (EC 2.7.8.8), no gene assigned.
- 2 H+ + Diisoheptadecanoylphosphatidylserine → CO2 + Diisoheptadecanoylphosphatidylethanolamine in the cytosol. isoheptadecanoyl-phosphatidylserine decarboxylase (EC 4.1.1.65), no gene assigned.
- ADP + 1,2-diisoheptadecanoyl-sn-glycerol 3-phosphate → ATP + 1,2-Diisoheptadecanoyl-sn-glycerol in the cytosol. isoheptadecanoyl-Diacylglycerol kinase (EC 2.7.1.107), no gene assigned.
- UDP-glucose + 1,2-Diisoheptadecanoyl-sn-glycerol → UDP + Monoglucosyl-1,2 diisoheptadecanoylglycerol in the cytosol. isoheptadecanoyl-UDP-glucosyltransferase (monoglucosyl), no gene assigned.
- UDP-glucose + Monoglucosyl-1,2 diisoheptadecanoylglycerol → UDP + Diglucosyl-1,2 diisoheptadecanoylglycerol in the cytosol. isoheptadecanoyl-UDP-glucosyltransferase (diglucosyl), no gene assigned.
- 24 CDPglycerol + Diglucosyl-1,2 diisoheptadecanoylglycerol ⇌ 24 CMP + 24 H+ + Isoheptadecanoyllipoteichoic acid (n=24), linked, unsubstituted in the cytosol. isoheptadecanoyl-lipoteichoic acid synthesis (n=24), linked, unsubstituted (EC 2.7.8.12), encoded by 508451_._7_._peg_._1231.
- 24 UDP-glucose + Isoheptadecanoyllipoteichoic acid (n=24), linked, unsubstituted ⇌ 24 UDP + Isoheptadecanoyllipoteichoic acid (n=24), linked, glucose substituted in the cytosol. isoheptadecanoyl-lipoteichoic acid synthesis (n=24), linked, glucose substituted (EC 2.4.1.52), encoded by 508451_._7_._peg_._1239.
- 24 ATP + 24 D-Alanine + Isoheptadecanoyllipoteichoic acid (n=24), linked, unsubstituted → 24 PPi + 24 AMP + 48 H+ + Isoheptadecanoyllipoteichoic acid (n=24), linked, D-alanine substituted in the cytosol. isoheptadecanoyl-lipoteichoic acid synthesis (n=24), unlinked, D-alanine substituted, encoded by 508451_._7_._peg_._1201.
- 24 UDP-N-acetylglucosamine + Isoheptadecanoyllipoteichoic acid (n=24), linked, unsubstituted → 24 UDP + Isoheptadecanoyllipoteichoic acid (n=24), linked, N-acetyl-D-glucosamine in the cytosol. isoheptadecanoyl-lipoteichoic acid synthesis (n=24), linked, N-acetylglucosamine substituted (EC 2.7.8.-), no gene assigned.
- NADH + H+ + Menaquinone 8 → NAD + Menaquinol 8 in the cytosol. NADH dehydrogenase (menaquinone-8 & 0 protons) (EC 1.6.5.3), encoded by 508451_._7_._peg_._1854.
- NADH + H+ + 2-Demethylmenaquinone 8 → NAD + 2-Demethylmenaquinol 8 in the cytosol. quinone reductase (EC 1.6.5.2, 1.6.5.3), encoded by 508451_._7_._peg_._1854.
- CMP-N-acetylneuraminate + GD1a ⇌ CMP + H+ + GT1b in the cytosol. rxn03185 (EC 2.4.99.8), encoded by 508451_._7_._peg_._1325.
- NAD + (R)-Mandelate ⇌ NADH + H+ + Benzoylformate in the cytosol. rxn02687 (EC 1.1.1.379, 1.2.1.-), encoded by 508451_._7_._peg_._860.
- H+ + 2-Aryl-2-methylmalonate ⇌ CO2 + 2-Arylpropionate in the cytosol. 2-Aryl-2-methylmalonate carboxy-lyase (EC 4.1.1.76), encoded by 508451_._7_._peg_._883.
- ATP + Volemulose ⇌ ADP + Sedoheptulose 1-phosphate in the cytosol. ATP:sedoheptulose 1-phosphotransferase (EC 2.7.1.3), encoded by 508451_._7_._peg_._405.
- NADH + 2 H+ + Riboflavin ⇌ NAD + Reduced riboflavin in the cytosol. reduced-riboflavin:NAD+ oxidoreductase (EC 1.5.1.30, 1.5.1.41), encoded by 508451_._7_._peg_._1322.
- NAD + TTP ⇌ NADP + H+ + dTDP in the cytosol. NAD kinase (dTTP) (EC 2.7.1.23), encoded by 508451_._7_._peg_._382.
- H2O + gly-pro-L → Glycine + L-Proline in the cytosol. methionyl aminopeptidase, encoded by 508451_._7_._peg_._1278 or 508451_._7_._peg_._1318.
- CTP + 1,2-diisotetradecanoyl-sn-glycerol 3-phosphate ⇌ PPi + H+ + CDP-1,2-diisotetradecanoylglycerol in the cytosol. isotetradecanoyl-phosphatidate cytidylyltransferase (EC 2.7.7.41), encoded by 508451_._7_._peg_._1379.
- L-Lactate + Ubiquinone-8 → Pyruvate + Ubiquinol-8 in the cytosol. lactate oxidation (EC 1.1.2.3), encoded by 508451_._7_._peg_._1156 or 508451_._7_._peg_._1245 or 508451_._7_._peg_._1931 or 508451_._7_._peg_._2205.
- H2O + H+ + Biuret ⇌ CO2 + NH3 + Urea in the cytosol. Biuret amidohydrolase (EC 3.5.1.84), encoded by 508451_._7_._peg_._1150 or 508451_._7_._peg_._153.
- ATP + NH3 + Undecaprenyl-diphospho-N-acetylmuramoyl-(N-acetylglucosamine)-L-alanyl-D-glutamyl-L-lysyl-D-alanyl-D-alanine → ADP + Phosphate + H+ + Undecaprenyl-diphospho-N-acetylmuramoyl-(N-acetylglucosamine)-L-alanyl-D-glutaminyl-L-lysyl-D-alanyl-D-alanine in the cytosol. Undecaprenyl-diphospho-N-acetylmuramoyl-(N-acetylglucosamine)- (EC 6.3.1.2), encoded by 508451_._7_._peg_._68.